Glycine and Serine Metabolism in an organism or community that the file does not name
Subsystem of CL_bin_17_pep (JianfengLiu1/Biohydrogen_GEMs_iMeta), a genome-scale metabolic model of an organism or community that the file does not name. It holds 9 reactions and 11 genes.
The model file names no subsystems; reactions are grouped by the subsystem or pathway that their identifiers have in BiGG, VMH, KEGG or MetaCyc, so a group may be only a fragment of its pathway.

- 4-Hydroxy-L-threonine ⇌ Glycolaldehyde + Glycine in the cytosol. 4-hydroxy-L-threonine aldolase, no gene assigned.
- L-Serine + 5,6,7,8-Tetrahydrofolate ⇌ Glycine + H2O + 5,10-Methylenetetrahydrofolate in the cytosol. Glycine hydroxymethyltransferase, reversible (EC 2.1.2.1), encoded by CL_bin_17_GM000318. Rhea 15481, 15482; KEGG R00945; MetaNetX MNXR100142.
- Acetyl-CoA + Glycine ⇌ L-2-Amino-3-oxobutanoate + Coenzyme A in the cytosol. Glycine C-acetyltransferase (EC 2.3.1.29, 2.3.1.37), no gene assigned. Rhea 20736, 20737; KEGG R00371; MetaNetX MNXR100313.
- ATP + (R)-Glycerate → D-Glycerate 2-phosphate + ADP + H+ in the cytosol. Glycerate kinase (EC 2.7.1.165, 2.7.1.31), encoded by CL_bin_17_GM000062 or CL_bin_17_GM001009. Rhea 27377, 27378; KEGG R08572; MetaNetX MNXR100329.
- L-Aspartate 4-semialdehyde + H+ + Nicotinamide adenine dinucleotide - reduced → L-Homoserine + Nicotinamide adenine dinucleotide in the cytosol. Homoserine dehydrogenase  NADH   irreversible (EC 1.1.1.3), encoded by CL_bin_17_GM000451. Rhea 15757, 15758; KEGG R01773; MetaNetX MNXR100735.
- 3-Phospho-D-glycerate + Nicotinamide adenine dinucleotide → 3-Phosphohydroxypyruvate + H+ + Nicotinamide adenine dinucleotide - reduced in the cytosol. Phosphoglycerate dehydrogenase (EC 1.1.1.95), encoded by CL_bin_17_GM000460 or CL_bin_17_GM001218. Rhea 12641, 12642; KEGG R01513; MetaNetX MNXR102527.
- 3-Phosphohydroxypyruvate + L-Glutamate → 2-Oxoglutarate + O-Phospho-L-serine in the cytosol. Phosphoserine transaminase (EC 2.6.1.52), encoded by CL_bin_17_GM000461. Rhea 14329, 14330; KEGG R04173; MetaNetX MNXR103225.
- D-Serine → Ammonium + Pyruvate in the cytosol. D-serine deaminase (EC 4.3.1.18), encoded by CL_bin_17_GM000249. Rhea 13977, 13978; KEGG R00221; MetaNetX MNXR104338.
- L-Serine → Ammonium + Pyruvate in the cytosol. L-serine deaminase (EC 4.3.1.15, 4.3.1.17, 4.3.1.19), encoded by CL_bin_17_GM001136 or (CL_bin_17_GM001159 and CL_bin_17_GM001160). Rhea 19169, 19170; KEGG R00220, R00223; MetaNetX MNXR104339.